Urea cycle in Clostridium sp M62/1
Subsystem of AGORA 1.03 Clostridium sp M62/1, a genome-scale metabolic model of Clostridium sp M62/1. It holds 4 reactions and 3 genes.

1. L-Glutamate 5-Semialdehyde Dehydratase (Spontaneous) (G5SADs)
   L-Glutamate 5-semialdehyde -> 1-Pyrroline-5-carboxylate + H2O + H+  (cytosol)

2. ornithine carbamoyltransferase (OCBT), EC 2.1.3.3
   Carbamoyl phosphate + Ornithine <-> L-citrulline + H+ + phosphate  (cytosol)
   Genes: 411486.3.peg.1526

3. Ornithine Decarboxylase (ORNDC), EC 4.1.1.17
   H+ + Ornithine -> CO2 + Putrescine  (cytosol)
   Genes: 411486.3.peg.1859

4. Spermidine Synthase (SPMS), EC 2.5.1.16
   S-Adenosylmethioninamine + Putrescine -> 5-Methylthioadenosine + H+ + Spermidine  (cytosol)
   Genes: 411486.3.peg.3107